Coenzyme A Biosynthesis in Bacteroides fragilis YCH46
Subsystem of Bacteroides fragilis YCH46 SEED model (ModelSEED/ProjectNotebooks), a genome-scale metabolic model of Bacteroides fragilis YCH46. It holds 10 reactions and 9 genes.

- H2O + 3-Methyl-2-oxobutanoate + 5-10-Methylenetetrahydrofolate <-> Tetrahydrofolate + 2-Dehydropantoate in the cytosol. 5,10-Methylenetetrahydrofolate:3-methyl-2-oxobutanoate (EC 2.1.2.11), encoded by peg.1819.
- NADP + Pantoate <-> NADPH + H+ + 2-Dehydropantoate in the cytosol. (R)-Pantoate:NADP+ 2-oxidoreductase (EC 1.1.1.169), encoded by (peg.3811) or (peg.4568).
- L-Aspartate + H+ -> CO2 + beta-Alanine in the cytosol. L-Aspartate 1-carboxy-lyase (EC 4.1.1.11), encoded by peg.1067.
- ATP + beta-Alanine + Pantoate -> PPi + AMP + PAN in the cytosol. (R)-Pantoate:beta-alanine ligase (AMP-forming) (EC 6.3.2.1), encoded by peg.1066.
- ATP + PAN <-> ADP + 4-phosphopantothenate in the cytosol. ATP:pantothenate 4'-phosphotransferase (EC 2.7.1.33), encoded by peg.1143.
- ATP + L-Cysteine + 4-phosphopantothenate -> PPi + AMP + (R)-4'-Phosphopantothenoyl-L-cysteine in the cytosol. (R)-4'-Phosphopantothenate:L-cysteine ligase (EC 6.3.2.5), encoded by peg.3204.
- H+ + (R)-4'-Phosphopantothenoyl-L-cysteine -> CO2 + Phosphopantetheine in the cytosol. N-[(R)-4'-Phosphopantothenoyl]-L-cysteine carboxy-lyase (EC 4.1.1.36), encoded by peg.3204.
- ATP + Phosphopantetheine <-> PPi + Dephospho-CoA in the cytosol. ATP:pantetheine-4'-phosphate adenylyltransferase (EC 2.7.7.3), encoded by peg.4534.
- ATP + Dephospho-CoA -> ADP + CoA in the cytosol. ATP:dephospho-CoA 3'-phosphotransferase (EC 2.7.1.24), encoded by peg.1292.
- CTP + L-Cysteine + 4-phosphopantothenate -> PPi + CMP + (R)-4'-Phosphopantothenoyl-L-cysteine in the cytosol. phosphopantothenate-cysteine ligase (EC 6.3.2.5), encoded by peg.3204.

Genes: peg.1066, peg.1143, peg.1819, peg.1292, peg.3204, peg.4534, peg.3811, peg.4568, peg.1067